One subsystem of JX_bin_31_pep (JianfengLiu1/Biohydrogen_GEMs_iMeta), a genome-scale metabolic model of an organism or community that the file does not name: 13 reactions and 11 genes.
The model file names no subsystems; reactions are grouped by the subsystem or pathway that their identifiers have in BiGG, VMH, KEGG or MetaCyc, so a group may be only a fragment of its pathway.

- D-Erythrose 4-phosphate + H2O + Phosphoenolpyruvate -> 2-Dehydro-3-deoxy-D-arabino-heptonate 7-phosphate + Phosphate in the cytosol. 3-deoxy-D-arabino-heptulosonate 7-phosphate synthetase (EC 2.5.1.54), encoded by JX_bin_31_GM000975.
- 2-Dehydro-3-deoxy-D-arabino-heptonate 7-phosphate -> 3-Dehydroquinate + Phosphate in the cytosol. 3-dehydroquinate synthase (EC 4.2.3.4), encoded by JX_bin_31_GM000151.
- 3-Dehydroquinate -> 3-Dehydroshikimate + H2O in the cytosol. 3-dehydroquinate dehydratase, irreversible (EC 4.2.1.10), encoded by JX_bin_31_GM000037.
- 3-Dehydroshikimate + H+ + NADPH <-> NADP+ + Shikimate in the cytosol. Shikimate dehydrogenase (EC 1.1.1.25, 1.1.1.282), encoded by JX_bin_31_GM000302.
- ATP + Shikimate -> ADP + H+ + Shikimate 5-phosphate in the cytosol. Shikimate kinase (EC 2.7.1.71), encoded by JX_bin_31_GM000303.
- Phosphoenolpyruvate + Shikimate 5-phosphate <-> 5-O-(1-Carboxyvinyl)-3-phosphoshikimate + Phosphate in the cytosol. 3-phosphoshikimate 1-carboxyvinyltransferase (EC 2.5.1.19), encoded by JX_bin_31_GM000152.
- 5-O-(1-Carboxyvinyl)-3-phosphoshikimate -> Chorismate + Phosphate in the cytosol. Chorismate synthase (EC 4.2.3.5), no gene assigned.
- Chorismate -> Prephenate in the cytosol. Chorismate mutase (EC 5.4.99.5), encoded by JX_bin_31_GM000975.
- NAD+ + Prephenate -> 3-(4-Hydroxyphenyl)pyruvate + CO2 + NADH in the cytosol. Prephenate dehydrogenase (EC 1.3.1.12), encoded by JX_bin_31_GM000974.
- 2-Oxoglutarate + L-Tyrosine <-> 3-(4-Hydroxyphenyl)pyruvate + L-Glutamate in the cytosol. Tyrosine transaminase (EC 2.6.1.1, 2.6.1.5, 2.6.1.57, 2.6.1.9), encoded by JX_bin_31_GM000502 or JX_bin_31_GM001233 or JX_bin_31_GM001235.
- 2-Oxoglutarate + L-Phenylalanine <-> L-Glutamate + Phenylpyruvate in the cytosol. Phenylalanine transaminase (EC 2.6.1.1, 2.6.1.5, 2.6.1.57, 2.6.1.9), encoded by JX_bin_31_GM000502 or JX_bin_31_GM001233 or JX_bin_31_GM001235.
- H2O + L-Tryptophan <-> Indole + Ammonium + Pyruvate in the cytosol. Tryptophanase (L-tryptophan) (EC 4.1.99.1), no gene assigned.
- Indole + L-Serine -> H2O + L-Tryptophan in the cytosol. Tryptophan synthase (indole) (EC 4.2.1.122, 4.2.1.20), encoded by JX_bin_31_GM000422.

Genes: JX_bin_31_GM000975, JX_bin_31_GM000151, JX_bin_31_GM000037, JX_bin_31_GM000502, JX_bin_31_GM001233, JX_bin_31_GM001235, JX_bin_31_GM000974, JX_bin_31_GM000152, JX_bin_31_GM000302, JX_bin_31_GM000303, JX_bin_31_GM000422

Subsystem: Tyrosine, Tryptophan, and Phenylalanine Metabolism